# ABC transporters - Acinetobacter baumannii ATCC 17978
KEGG pathway acb02010
Organism: Acinetobacter baumannii ATCC 17978 (Prokaryotes > Bacteria > other Gammaproteobacteria > Acinetobacter)
Projected from a reference pathway through KEGG orthologs, so not all of it need apply to this organism.
Class: Environmental Information Processing > Membrane transport

The ATP-binding cassette (ABC) transporters form one of the largest known protein families, and are widespread in bacteria, archaea, and eukaryotes. They couple ATP hydrolysis to active transport of a wide variety of substrates such as ions, sugars, lipids, sterols, peptides, proteins, and drugs. The structure of a prokaryotic ABC transporter usually consists of three components; typically two integral membrane proteins each having six transmembrane segments, two peripheral proteins that bind and hydrolyze ATP, and a periplasmic (or lipoprotein) substrate-binding protein. Many of the genes for the three components form operons as in fact observed in many bacterial and archaeal genomes. On the other hand, in a typical eukaryotic ABC transporter, the membrane spanning protein and the ATP-binding protein are fused, forming a multi-domain protein with the membrane-spanning domain (MSD) and the nucleotide-binding domain (NBD).

Interactions and regulation (reference wiring, genes placed by orthology)
- Sulfate/Thiosulfate is linked to the complex of A1S_2536 [cysA] + A1S_2535 [cysW] + A1S_2534 [cysU] + A1S_2531 [cysP] (relation type not given).
- Orthophosphate is linked to the complex of A1S_2445 [pstB] + A1S_2446 [pstA] + A1S_2447 [pstC] + A1S_2448 [pstS] (relation type not given).
- L-Lysine/L-Arginine/L-Ornithine is linked to the complex of A1S_2302 [argT] + A1S_2301 [hisQ] + A1S_2300 [hisM] + A1S_2299 [hisP] (relation type not given).
- L-Histidine is linked to the complex of A1S_2299 [hisP] + A1S_2301 [hisQ] + A1S_2300 [hisM] (relation type not given).
- Taurine is linked to the complex of A1S_1443 [tauB] + A1S_1444 [tauC] + A1S_1442 [tauA] (relation type not given).
- Alkanesulfonate is linked to the complex of A1S_0026 [ssuB]/A1S_1722 [ssuB] + A1S_0027 [ssuC]/A1S_1721 [ssuC] + A1S_0029 [ssuA]/A1S_0030 [ssuA]/A1S_1720 [ssuA] (relation type not given).
- L-Glutamate/L-Aspartate is linked to the complex of A1S_1493 [gltL] + A1S_1491 [gltJ] + A1S_1492 [gltK] + A1S_1490 [gltI] (relation type not given).
- Fe3+ is linked to the complex of A1S_1362 [afuB] + A1S_1359 [afuA] (relation type not given).
- Molybdate is linked to A1S_0727 [modA] (relation type not given).
- D-Methionine is linked to the complex of A1S_2192 [metN]/A1S_1483 [metN] + A1S_2193 [metI]/A1S_1482 [metI] + A1S_2190 [metQ] group (A1S_2190 [metQ], A1S_1485 [metQ], A1S_1484 [metQ], A1S_1080 [metQ]) (relation type not given).
- Phospholipid is linked to the complex of A1S_3103 [mlaF] + A1S_3102 [mlaE] + A1S_3100 [mlaC] + A1S_3101 [mlaD] + A1S_3099 [mlaB] (relation type not given).

Genes
- A1S_2531: sulfate transport protein [K02048]
- A1S_3207: sulfate transport protein [K23163]
- A1S_2534: sulfate transport protein [K02046]
- A1S_2535: putative sulfate permease [K02047]
- A1S_2536: putative ATPase [K02045; EC 7.3.2.3]
- A1S_1442: taurine ABC transporter periplasmic taurine-binding protein [K15551]
- A1S_1444: ABC taurine transporter permease subunit [K15552]
- A1S_1443: taurine ATP-binding transport system component [K10831; EC 7.6.2.7]
- A1S_0029: ABC-type nitrate/sulfonate/bicarbonate transport system [K15553]
- A1S_0030: alkanesulfonate transport protein [K15553]
- A1S_1720: hypothetical protein [K15553]
- A1S_0027: alkanesulfonate transport protein [K15554]
- A1S_1721: ABC-type nitrate/sulfonate/bicarbonate transport system permease component [K15554]
- A1S_0026: alkanesulfonate transport protein [K15555; EC 7.6.2.14]
- A1S_1722: putative ATP-binding component of ABC transporter [K15555; EC 7.6.2.14]
- A1S_0727: putative substrate-binding protein [K02020]
- A1S_1359: ABC-type Fe3+ transport system [K02012]
- A1S_1362: ABC-type Fe3+ transport system permease component [K02011]
- A1S_3100: putative toluene tolerance protein (Ttg2D) [K07323]
- A1S_3101: toluene tolerance efflux transporter [K02067]
- A1S_3102: toluene tolerance efflux transporter [K02066]
- A1S_3099: putative toluene-tolerance protein (Ttg2E) [K07122]
- A1S_3103: toluene tolerance efflux transporter [K02065]
- A1S_2448: putative phosphate transporter [K02040]
- A1S_2447: EsvD [K02037]
- A1S_2446: high-affinity phosphate transport protein [K02038]
- A1S_2445: high-affinity phosphate transport protein [K02036; EC 7.3.2.1]
- A1S_2302: ABC Lysine-arginine-ornithine transporter periplasmic ligand binding protein [K10013]
- A1S_2300: Amino acid ABC transporter permease protein [K10015]
- A1S_2301: Amino acid ABC transporter permease protein [K10016]
- A1S_2299: ABC transporter [K10017; EC 7.4.2.1]
- A1S_1490: glutamate/aspartate transport protein [K10001]
- A1S_1492: glutamate/aspartate transport protein [K10002]
- A1S_1491: glutamate/aspartate transport protein [K10003]
- A1S_1493: glutamate/aspartate transport protein [K10004; EC 7.4.2.1]
- A1S_2190: putative lipoprotein [K02073]
- A1S_1485: D-methionine transport protein [K02073]
- A1S_1484: D-methionine transport protein [K02073]
- A1S_1080: putative lipoprotein [K02073]
- A1S_2193: putative permease protein [K02072]
- A1S_1482: D-and L-methionine transport protein x [K02072]
- A1S_2192: D-and L-methionine transport protein [K02071]
- A1S_1483: D-and L-methionine transport protein [K02071]
- A1S_1056: putative oligopeptide transport protein [K13893]
